# Cardiolipin Biosynthesis CL(16:0/18:1(9Z)/20:0/22:1(13Z)) (SMP0081055, PW082071)

Organism: Arabidopsis thaliana
Category: Metabolite Pathway / Metabolic

## Summary
Cardiolipin (CL) is an important component of the inner mitochondrial membrane, and it is essential for the optimal function of numerous enzymes that are involved in mitochondrial energy metabolism (Wikipedia). Cardiolipin biosynthesis occurs mainly in the mitochondria. All membrane-localized enzymes are coloured dark green in the image. First, dihydroxyacetone phosphate (or glycerone phosphate) from glycolysis is used by the chloroplastic enzyme glycerol-3-phosphate dehydrogenase [NAD(+)] to synthesize sn-glycerol 3-phosphate. Second, the mitochondrial enzyme glycerol-3-phosphate acyltransferase esterifies an acyl-group to the sn-1 position of sn-glycerol 3-phosphate to form 1-acyl-sn-glycerol 3-phosphate (lysophosphatidic acid or LPA). Third, the enzyme 1-acyl-sn-glycerol-3-phosphate acyltransferase converts LPA into phosphatidic acid (PA or 1,2-diacyl-sn-glycerol 3-phosphate) by esterifying an acyl-group to the sn-2 position of the glycerol backbone. PA is then transferred to the inner mitochondrial membrane to continue cardiolipin synthesis. Fourth, magnesium-dependent phosphatidate cytidylyltransferase catalyzes the conversion of PA into CDP-diacylglycerol. Fifth, CDP-diacylglycerol--glycerol-3-phosphate 3-phosphatidyltransferase synthesizes phosphatidylglycerophosphate (PGP). Sixth, phosphatidylglycerophosphatase and protein-tyrosine phosphatase dephosphorylates PGP to form phosphatidylglycerol (PG). Last, cardiolipin synthase catalyzes the synthesis of cardiolipin by transferring a phosphatidyl group from a second CDP-diacylglycerol to PG. It requires a divalent metal cation cofactor.

## Proteins
Cardiolipin synthase (CMP-forming), mitochondrial (CLS, Q93YW7); Phosphatidate cytidylyltransferase 1 (CDS1, O04928); 1-acyl-sn-glycerol-3-phosphate acyltransferase 3 (LPAT3, Q9SYC8); Putative dual specificity protein phosphatase DSP8 (AT2G35680, Q9ZQP1); glycerol-3-phosphate acyltransferase 1 (GPAT1, Q9SHJ5); CDP-diacylglycerol--glycerol-3-phosphate 3-phosphatidyltransferase 1, chloroplastic (PGP1, O80952); Glycerol-3-phosphate dehydrogenase [NAD(+)] 1, chloroplastic (DHAPRD, Q9SCX9)

## Metabolites
CDP-DG(16:0/18:1(9Z)); CDP-DG(20:0/22:1(13Z)); CL(16:0/18:1(9Z)/20:0/22:1(13Z)); Coenzyme A; Cytidine monophosphate; Cytidine triphosphate; Dihydroxyacetone phosphate; Glycerol 3-phosphate; Hydrogen Ion; LPA(16:0/0:0); NAD; NADH; Oleoyl-CoA; PA(16:0/18:1(9Z)); PG(16:0/18:1(9Z)); PGP(16:0/18:1(9Z)); Palmityl-CoA; Phosphate; Pyrophosphate; Water

## Reactions
1. NADH + Dihydroxyacetone phosphate + Hydrogen Ion => NAD + Glycerol 3-phosphate; enzyme: Glycerol-3-phosphate dehydrogenase [NAD(+)], chloroplastic (DHAPRD)
2. Palmityl-CoA + Glycerol 3-phosphate => Coenzyme A + LPA(16:0/0:0); enzyme: glycerol-3-phosphate acyltransferase 1 (GPAT1)
3. Oleoyl-CoA + LPA(16:0/0:0) => Coenzyme A + PA(16:0/18:1(9Z)); enzyme: 1-acyl-sn-glycerol-3-phosphate acyltransferase 3 (LPAT3)
4. Transport: PA(16:0/18:1(9Z)) [Mitochondrial Outer Membrane] => PA(16:0/18:1(9Z)) [Mitochondrial Inner Membrane]
5. PA(16:0/18:1(9Z)) + Cytidine triphosphate => CDP-DG(16:0/18:1(9Z)) + Pyrophosphate; enzyme: Phosphatidate cytidylyltransferase 1 (CDS1); EC 2.7.7.41
6. CDP-DG(16:0/18:1(9Z)) + Glycerol 3-phosphate => Cytidine monophosphate + PGP(16:0/18:1(9Z)); enzyme: CDP-diacylglycerol--glycerol-3-phosphate 3-phosphatidyltransferase 1, chloroplastic (PGP1); EC 2.7.8.5
7. Water + PGP(16:0/18:1(9Z)) => PG(16:0/18:1(9Z)) + Phosphate; enzyme: Putative dual specificity protein phosphatase DSP8 (AT2G35680)
8. PG(16:0/18:1(9Z)) + CDP-DG(20:0/22:1(13Z)) => Cytidine monophosphate + CL(16:0/18:1(9Z)/20:0/22:1(13Z)); enzyme: Cardiolipin synthase (CMP-forming), mitochondrial (CLS)

## Linked pathways
Glycolysis via Dihydroxyacetone phosphate

## References
PMID 22409430, PMID 22303259, PMID 9628582, PMID 27862469, PMID 14593172, PMID 12897259, PMID 11130712, PMID 14993207, PMID 9085581, PMID 12068104, PMID 10617197